4 hydroxyphenylacetate catabolism in an organism or community that the file does not name
Subsystem of P1_A12 (Mvgnu/glyclact), a genome-scale metabolic model of an organism or community that the file does not name. It holds 4 reactions.
The model file names no subsystems; reactions are grouped by the subsystem or pathway that their identifiers have in BiGG, VMH, KEGG or MetaCyc, so a group may be only a fragment of its pathway.

1. 3 4 dihydroxyphenylacetate 2 3 dioxygenase, EC 1.13.11.15
   3-4-Dihydroxyphenylacetate + O2 -> 2-Hydroxy-5-carboxymethylmuconate-Semialdehyde + H+  (cytosol)
   Rhea 15633, 15634; KEGG R03303; MetaNetX MNXR94835

2. 4 carboxy 2 hydroxymuconate 6 semialdehyde dehydrogenase, EC 1.1.1.312, 1.2.1.60
   2-Hydroxy-5-carboxymethylmuconate-Semialdehyde + H2O + Nicotinamide adenine dinucleotide -> 5-Carboxymethyl-2-hydroxymuconate + 2 H+ + Nicotinamide adenine dinucleotide - reduced  (cytosol)
   Rhea 15681, 15682; KEGG R04418; MetaNetX MNXR94997

3. 5 carboxymethyl 2 hydroxymuconate delta isomerase, EC 5.3.3.10
   5-Carboxymethyl-2-hydroxymuconate -> 5-Carboxy-2-oxohept-3-enedioate  (cytosol)
   KEGG R04379; MetaNetX MNXR142618

4. 5 carboxy 2 oxohept 3 enedioate decarboxylation
   5-Carboxy-2-oxohept-3-enedioate + H+ -> 2-Hydroxyhepta-2-4-dienedioate + CO2  (cytosol)
   MetaNetX MNXR142617